1232438.0 (lanl/friendlyNets): Biotin metabolism
Organism: Clostridiales bacterium VE202-01
4 reactions and 1 gene.
The model file names no subsystems; reactions are grouped by the subsystem or pathway that their identifiers have in BiGG, VMH, KEGG or MetaCyc, so a group may be only a fragment of its pathway.

reaction | equation | compartment | EC | gene rule | PMID
Biotin:CoA ligase (AMP-forming) | BIOT + ATP → PPi + Biotinyl-5-AMP | cytosol | 6.2.1.11, 6.3.4.10, 6.3.4.11 | MCX7951960.1 | -
Biotinyl-5'-AMP:apo-[carboxylase] ligase (AMP-forming) | Biotinyl-5-AMP + Apo-[carboxylase] ⇌ AMP + H+ + Holo-[carboxylase] | cytosol | 6.3.4.10, 6.3.4.11, 6.3.4.15 | MCX7951960.1 | -
S-Adenosyl-L-methionine:8-amino-7-oxononanoate aminotransferase | 8-Amino-7-oxononanoate + S-Adenosyl-L-methionine → 7-8-Diaminononanoate + S-Adenosyl-4-methylthio-2-oxobutanoate | cytosol | 2.6.1.62 | - | -
7,8-Diaminononanoate:carbon-dioxide cyclo-ligase | ATP + CO2 + 7-8-Diaminononanoate → ADP + Phosphate + 3 H+ + Dethiobiotin | cytosol | 6.3.3.3 | - | -